filtered-Reactions.tbl (DriesClose/Validation-PaRMMoSaHN): TCA cycle VI (Helicobacter)
Organism: an organism or community that the file does not name
16 reactions and 4 genes.

1. acetyl-CoA:oxaloacetate C-acetyltransferase (thioester-hydrolysing) (rxn00256_c0), EC 2.3.3.3, 2.3.3.16, 2.3.3.1, 4.1.3.7
   H2O + Acetyl-CoA + Oxaloacetate => H+ + CoA + Citrate  (cytosol)
   Genes: KDHFCO_06730 or KDHFCO_06735

2. citrate hydroxymutase (rxn00973_c0), EC 4.2.1.3, 4.2.1.4
   Citrate <=> Isocitrate  (cytosol)
   Genes: KDHFCO_03380

3. Isocitrate:NADP+ oxidoreductase (decarboxylating) (rxn00198_c0), EC 1.1.1.42
   NADP + Isocitrate => CO2 + 2-Oxoglutarate + NADPH  (cytosol)
   Genes: KDHFCO_03385

4. Isocitrate:NADP+ oxidoreductase (decarboxylating) (rxn01387_c0), EC 1.1.1.42
   NADP + Isocitrate <=> H+ + NADPH + Oxalosuccinate  (cytosol)
   Genes: KDHFCO_03385

5. oxalosuccinate carboxy-lyase (2-oxoglutarate-forming) (rxn00199_c0), EC 1.1.1.42
   H+ + Oxalosuccinate => CO2 + 2-Oxoglutarate  (cytosol)
   Genes: KDHFCO_03385

6. Isocitrate:NADP+ oxidoreductase (rxn15278_c0), EC 1.1.1.42
   NADP + D-threo-Isocitric acid <=> H+ + NADPH + Oxalosuccinate  (cytosol)
   Genes: KDHFCO_03385

7. Isocitrate:NADP+ oxidoreductase (rxn15279_c0), EC 1.1.1.42
   NADP + D-erythro-Isocitric acid <=> H+ + NADPH + Oxalosuccinate  (cytosol)
   Genes: KDHFCO_03385

8. isocitrate hydro-lyase (cis-aconitate-forming) (rxn01388_c0), EC 4.2.1.3, 4.2.1.4
   Isocitrate <=> H2O + cis-Aconitate  (cytosol)
   Genes: KDHFCO_03380

9. citrate hydro-lyase (cis-aconitate-forming) (rxn00974_c0), EC 4.2.1.3, 4.2.1.4
   Citrate <=> H2O + cis-Aconitate  (cytosol)
   Genes: KDHFCO_03380

10. isocitrate hydro-lyase (cis-aconitate-forming) (rxn15280_c0), EC 4.2.1.3, 4.2.1.4
   D-threo-Isocitric acid <=> H2O + cis-Aconitate  (cytosol)
   Genes: KDHFCO_03380

11. isocitrate hydro-lyase (cis-aconitate-forming) (rxn15281_c0), EC 4.2.1.3, 4.2.1.4
   D-erythro-Isocitric acid <=> H2O + cis-Aconitate  (cytosol)
   Genes: KDHFCO_03380

12. citrate hydroxymutase (rxn15171_c0), EC 4.2.1.3, 4.2.1.4
   Citrate <=> D-threo-Isocitric acid  (cytosol)
   Genes: KDHFCO_03380

13. Isocitrate:NADP+ oxidoreductase (decarboxylating) (rxn15022_c0), EC 1.1.1.42
   NADP + D-threo-Isocitric acid => CO2 + 2-Oxoglutarate + NADPH  (cytosol)
   Genes: KDHFCO_03385

14. citrate hydroxymutase (rxn15172_c0), EC 4.2.1.3, 4.2.1.4
   Citrate <=> D-erythro-Isocitric acid  (cytosol)
   Genes: KDHFCO_03380

15. Isocitrate:NADP+ oxidoreductase (decarboxylating) (rxn15023_c0), EC 1.1.1.42
   NADP + D-erythro-Isocitric acid => CO2 + 2-Oxoglutarate + NADPH  (cytosol)
   Genes: KDHFCO_03385

16. (S)-malate hydro-lyase (fumarate-forming) (rxn00799_c0), EC 4.2.1.2
   L-Malate <=> H2O + Fumarate  (cytosol)

Genes: KDHFCO_03385, KDHFCO_06730, KDHFCO_06735, KDHFCO_03380